Nicotinate and nicotinamide metabolism in Arabidopsis thaliana
Subsystem of Athaliana_plastid_Thylakoid_Reconstruction_ComplexFix_070224 (samseaver/RNASeq_Enzyme_Abundance), a genome-scale metabolic model of Arabidopsis thaliana. It holds 5 reactions and 5 genes.
The model file names no subsystems; reactions are grouped by the subsystem or pathway that their identifiers have in BiGG, VMH, KEGG or MetaCyc, so a group may be only a fragment of its pathway.

reaction | equation | compartment | EC | gene rule | PMID
rxn00076_d0: NAD+ phosphohydrolase | H2O + NAD => AMP + Nicotinamide ribonucleotide + 2 H+ | d0 | 3.6.1.22, 3.6.1.9 | NUDX19 [AT5G20070] | -
rxn00077_d0: ATP:NAD+ 2'-phosphotransferase | ATP + NAD <=> NADP + ADP + H+ | d0 | 2.7.1.23 | NADK2 [AT1G21640] | -
rxn00338_d0: L-aspartate oxidase | O2 + L-Aspartate => Iminoaspartate + H2O2 | d0 | 1.4.3.16 | AO [AT5G14760] | -
rxn02988_d0: quinolinate synthase | Glycerone-phosphate + Iminoaspartate => 2 H2O + Phosphate + H+ + Quinolinate | d0 | 2.5.1.72 | QS [AT5G50210] | -
rxn02402_d0: Nicotinate-nucleotide:pyrophosphate phosphoribosyltransferase | Quinolinate + H+ + PRPP => Nicotinate ribonucleotide + CO2 + PPi | d0 | 2.4.2.19 | QPT [AT2G01350] | -

Genes: NUDX19, NADK2, AO, QPT, QS